Glucosinolate biosynthesis in Bacillus megaterium (strain DSM 319)
Subsystem of Path2Models BMID000000141574, a genome-scale metabolic model of Bacillus megaterium (strain DSM 319). It holds 4 reactions and 5 genes.
The model assigns no subsystems; reactions are grouped by the KEGG pathway of their KEGG reaction, so a group may be only a fragment of its pathway. Arrows are two-way because the pipeline did not curate directions.

1. L-methionine:2-oxo-acid aminotransferase, EC 2.6.1.-, 2.6.1.88
   4-methylthio-2-oxobutanoate + an L-amino acid <=> a 2-oxocarboxylate + L-methionine zwitterion  (intracellular)
   Genes: MetaCyc_GIVX_4934_MONOMER

2. L-Valine:2-oxoglutarate aminotransferase, EC 2.6.1.42, 2.6.1.6
   3-methyl-2-oxobutanoate + L-glutamate <=> L-valine zwitterion + 2-oxoglutarate  (intracellular)
   Genes: BMD_2502 or BMD_2353 or BMD_4428 or MetaCyc_GIVX_2502_MONOMER

3. L-Isoleucine:2-oxoglutarate aminotransferase, EC 2.6.1.42, 2.6.1.67
   2-oxoglutarate + L-isoleucine zwitterion <=> (S)-3-methyl-2-oxovalerate + L-glutamate  (intracellular)
   Genes: BMD_2502 or BMD_4428 or MetaCyc_GIVX_2502_MONOMER

4. L-Leucine:2-oxoglutarate aminotransferase, EC 2.6.1.42, 2.6.1.6, 2.6.1.67
   4-methyl-2-oxopentanoate + L-glutamate <=> L-leucine zwitterion + 2-oxoglutarate  (intracellular)
   Genes: BMD_2502 or BMD_4428 or MetaCyc_GIVX_2502_MONOMER